Cell Envelope Biosynthesis in Escherichia coli str. K-12 substr. MG1655
Subsystem of iteration2_140601_ijo1366_reduced (dmccloskey/SBaaS), a genome-scale metabolic model of Escherichia coli str. K-12 substr. MG1655. It holds 13 reactions and 3 genes.

- ATP + 2 D-Alanine -> ADP + H+ + D-Alanyl-D-alanine + Phosphate in the cytoplasm. D-alanine-D-alanine ligase (reversible) (EC 6.3.2.4), encoded by ddlA [b0381] or ddlB [b0092].
- NADPH + L-Alanine + meso-2,6-Diaminoheptanedioate + D-Alanyl-D-alanine + Undecaprenyl diphosphate + 4 ATP + 2 UDP-N-acetyl-D-glucosamine + L-Glutamate + H2O + Phosphoenolpyruvate -> NADP+ + Undecaprenyl-diphospho-N-acetylmuramoyl-(N-acetylglucosamine)-L-ala-D-glu-meso-2,6-diaminopimeloyl-D-ala-D-ala + 6 Phosphate + 4 ADP + 5 H+ + UMP + UDP in the cytoplasm. CELLENV_1, no gene assigned.
- H+ + D-Glucose 1-phosphate + UTP -> Diphosphate + UDPglucose in the cytoplasm. UTP-glucose-1-phosphate uridylyltransferase (irreversible) (EC 2.7.7.64, 2.7.7.9), encoded by galU [b1236].
- 3 NADH + 8 H+ + 3 NADPH + 2 Malonyl-[acyl-carrier protein] + Acetoacetyl-ACP -> Octanoyl-ACP (n-C8:0ACP) + 3 NADP+ + 2 acyl carrier protein + 2 CO2 + 3 NAD+ + 3 H2O in the cytoplasm. CELLENV_6, no gene assigned.
- 2 H+ + Octanoyl-ACP (n-C8:0ACP) + NADPH + Malonyl-[acyl-carrier protein] -> NADP+ + CO2 + trans-Dec-2-enoyl-[acyl-carrier protein] + acyl carrier protein + H2O in the cytoplasm. CELLENV_11, no gene assigned.
- 2 NADH + 4 H+ + NADPH + trans-Dec-2-enoyl-[acyl-carrier protein] + Malonyl-[acyl-carrier protein] -> 2 NAD+ + Dodecanoyl-ACP (n-C12:0ACP) + NADP+ + CO2 + acyl carrier protein + H2O in the cytoplasm. CELLENV_4, no gene assigned.
- Dodecanoyl-ACP (n-C12:0ACP) + NADPH + 2 H+ + Malonyl-[acyl-carrier protein] -> acyl carrier protein + NADP+ + CO2 + (R)-3-Hydroxytetradecanoyl-[acyl-carrier protein] in the cytoplasm. CELLENV_9, no gene assigned.
- NADH + (R)-3-Hydroxytetradecanoyl-[acyl-carrier protein] + H+ -> NAD+ + Myristoyl-ACP (n-C14:0ACP) + H2O in the cytoplasm. CELLENV_10, no gene assigned.
- NADH + Malonyl-[acyl-carrier protein] + NADPH + 3 H+ + Myristoyl-ACP (n-C14:0ACP) -> NAD+ + acyl carrier protein + Palmitoyl-ACP (n-C16:0ACP) + CO2 + NADP+ + H2O in the cytoplasm. CELLENV_3, no gene assigned.
- 3 NADH + 3 NADPH + 9 H+ + trans-Dec-2-enoyl-[acyl-carrier protein] + 3 Malonyl-[acyl-carrier protein] -> 3 acyl carrier protein + 3 NADP+ + 3 CO2 + 3 NAD+ + cis-hexadec-9-enoyl-[acyl-carrier protein] (n-C16:1) + 3 H2O in the cytoplasm. CELLENV_7, no gene assigned.
- NADH + NADPH + 3 H+ + cis-hexadec-9-enoyl-[acyl-carrier protein] (n-C16:1) + Malonyl-[acyl-carrier protein] -> acyl carrier protein + NADP+ + cis-octadec-11-enoyl-[acyl-carrier protein] (n-C18:1) + CO2 + NAD+ + H2O in the cytoplasm. CELLENV_2, no gene assigned.
- Acetyl-CoA + UTP + D-Fructose 6-phosphate + L-Glutamine -> Diphosphate + UDP-N-acetyl-D-glucosamine + CoA + L-Glutamate in the cytoplasm. CELLENV_5, no gene assigned.
- 2 H+ + D-Glucose 1-phosphate + NADPH + dTTP -> Diphosphate + NADP+ + dTDP-L-rhamnose + H2O in the cytoplasm. CELLENV_8, no gene assigned.

Genes: ddlA, ddlB, galU